One subsystem of EMBL GEMs Campylobacter showae CSUNSWCD, a genome-scale metabolic model of Campylobacter showae CSUNSWCD: 96 reactions and 25 genes.
The model file names no subsystems; reactions are grouped by the subsystem or pathway that their identifiers have in BiGG, VMH, KEGG or MetaCyc, so a group may be only a fragment of its pathway.

1. 3-oxoacyl-[acyl-carrier-protein] reductase (n-C4:0), EC 1.1.1.100
   Acetoacetyl-ACP + H+ + NADPH <-> (3R)-3-Hydroxyacyl-[acyl-carrier protein] + NADP+  (cytosol)

2. 3-hydroxyacyl-[acyl-carrier-protein] dehydratase (n-C4:0), EC 4.2.1.58
   (3R)-3-Hydroxyacyl-[acyl-carrier protein] -> But-2-enoyl-[acyl-carrier protein] + H2O  (cytosol)
   Genes: WP_009495110.1

3. Enoyl-[acyl-carrier-protein] reductase (NADH) (n-C4:0), EC 2.3.1.-
   But-2-enoyl-[acyl-carrier protein] + H+ + NADH -> Butyryl-ACP (n-C4:0ACP) + NAD+  (cytosol)

4. 3-oxoacyl-[acyl-carrier-protein] synthase (n-C6:0), EC 2.3.1.86
   Butyryl-ACP (n-C4:0ACP) + H+ + Malonyl-[acyl-carrier protein] -> 3-Oxohexanoyl-[acyl-carrier protein] + Acyl carrier protein + CO2  (cytosol)
   Genes: WP_009497070.1 or WP_009497073.1

5. 3-oxoacyl-[acyl-carrier-protein] reductase (n-C6:0), EC 2.3.1.86
   3-Oxohexanoyl-[acyl-carrier protein] + H+ + NADPH <-> (R)-3-Hydroxyhexanoyl-[acyl-carrier protein] + NADP+  (cytosol)

6. 3-hydroxyacyl-[acyl-carrier-protein] dehydratase (n-C6:0), EC 4.2.1.59
   (R)-3-Hydroxyhexanoyl-[acyl-carrier protein] -> H2O + Trans-Hex-2-enoyl-[acyl-carrier protein]  (cytosol)
   Genes: WP_009495110.1

7. Enoyl-[acyl-carrier-protein] reductase (NADPH) (n-C6:0), EC 2.3.1.86
   H+ + NADPH + Trans-Hex-2-enoyl-[acyl-carrier protein] -> Hexanoyl-ACP (n-C6:0ACP) + NADP+  (cytosol)

8. 3-oxoacyl-[acyl-carrier-protein] synthase (n-C8:0), EC 2.3.1.86
   H+ + Hexanoyl-ACP (n-C6:0ACP) + Malonyl-[acyl-carrier protein] -> 3-Oxooctanoyl-[acyl-carrier protein] + Acyl carrier protein + CO2  (cytosol)
   Genes: WP_009497070.1 or WP_009497073.1

9. 3-oxoacyl-[acyl-carrier-protein] reductase (n-C8:0), EC 2.3.1.86
   3-Oxooctanoyl-[acyl-carrier protein] + H+ + NADPH <-> (R)-3-Hydroxyoctanoyl-[acyl-carrier protein] + NADP+  (cytosol)

10. 3-hydroxyacyl-[acyl-carrier-protein] dehydratase (n-C8:0), EC 4.2.1.59
   (R)-3-Hydroxyoctanoyl-[acyl-carrier protein] -> H2O + Trans-Oct-2-enoyl-[acyl-carrier protein]  (cytosol)
   Genes: WP_009495110.1

11. Enoyl-[acyl-carrier-protein] reductase (NADPH) (n-C8:0), EC 2.3.1.86
   H+ + NADPH + Trans-Oct-2-enoyl-[acyl-carrier protein] -> NADP+ + Octanoyl-ACP (n-C8:0ACP)  (cytosol)

12. 3-oxoacyl-[acyl-carrier-protein] synthase (n-C10:0), EC 2.3.1.86
   H+ + Malonyl-[acyl-carrier protein] + Octanoyl-ACP (n-C8:0ACP) -> 3-Oxodecanoyl-[acyl-carrier protein] + Acyl carrier protein + CO2  (cytosol)
   Genes: WP_009497070.1 or WP_009497073.1

13. 3-oxoacyl-[acyl-carrier-protein] reductase (n-C10:0), EC 2.3.1.86
   3-Oxodecanoyl-[acyl-carrier protein] + H+ + NADPH <-> (R)-3-Hydroxydecanoyl-[acyl-carrier protein] + NADP+  (cytosol)

14. 3-hydroxyacyl-[acyl-carrier-protein] dehydratase (n-C10:0), EC 4.2.1.59
   (R)-3-Hydroxydecanoyl-[acyl-carrier protein] -> H2O + Trans-Dec-2-enoyl-[acyl-carrier protein]  (cytosol)
   Genes: WP_009495110.1

15. Trans-2-decenoyl-ACP isomerase
   Trans-Dec-2-enoyl-[acyl-carrier protein] <-> Cis-dec-3-enoyl-[acyl-carrier protein] (n-C10:1)  (cytosol)
   Genes: WP_009495110.1

16. 3-oxoacyl-[acyl-carrier-protein] synthase (n-C12:1), EC 2.3.1.41
   Cis-dec-3-enoyl-[acyl-carrier protein] (n-C10:1) + H+ + Malonyl-[acyl-carrier protein] -> 3-oxo-cis-dodec-5-enoyl-[acyl-carrier protein] + Acyl carrier protein + CO2  (cytosol)
   Genes: WP_009497070.1 or WP_009497073.1

17. 3-oxoacyl-[acyl-carrier-protein] reductase (n-C12:1), EC 1.1.1.100
   3-oxo-cis-dodec-5-enoyl-[acyl-carrier protein] + H+ + NADPH -> (R)-3-hydroxy-cis-dodec-5-enoyl-[acyl-carrier protein] + NADP+  (cytosol)

18. 3-hydroxyacyl-[acyl-carrier-protein] dehydratase (n-C12:1), EC 4.2.1.61
   (R)-3-hydroxy-cis-dodec-5-enoyl-[acyl-carrier protein] -> H2O + Trans-3-cis-5-dodecenoyl-[acyl-carrier protein]  (cytosol)
   Genes: WP_009495110.1

19. Enoyl-[acyl-carrier-protein] reductase (NADPH) (n-C12:1), EC 1.3.1.10
   H+ + NADPH + Trans-3-cis-5-dodecenoyl-[acyl-carrier protein] -> Cis-dodec-5-enoyl-[acyl-carrier protein] (n-C12:1) + NADP+  (cytosol)

20. 3-oxoacyl-[acyl-carrier-protein] synthase (n-C14:1), EC 2.3.1.41
   Cis-dodec-5-enoyl-[acyl-carrier protein] (n-C12:1) + H+ + Malonyl-[acyl-carrier protein] -> 3-oxo-cis-myristol-7-eoyl-[acyl-carrier protein] + Acyl carrier protein + CO2  (cytosol)
   Genes: WP_009497070.1 or WP_009497073.1

21. 3-oxoacyl-[acyl-carrier-protein] reductase (n-C14:1), EC 1.1.1.100
   3-oxo-cis-myristol-7-eoyl-[acyl-carrier protein] + H+ + NADPH -> (R)-3-hydroxy-cis-myristol-7-eoyl-[acyl-carrier protein] + NADP+  (cytosol)

22. 3-hydroxyacyl-[acyl-carrier-protein] dehydratase (n-C14:1), EC 4.2.1.61
   (R)-3-hydroxy-cis-myristol-7-eoyl-[acyl-carrier protein] -> H2O + Trans-3-cis-7-myristoleoyl-[acyl-carrier protein]  (cytosol)
   Genes: WP_009495110.1

23. Enoyl-[acyl-carrier-protein] reductase (NADH) (n-C14:1), EC 1.3.1.9
   H+ + NADH + Trans-3-cis-7-myristoleoyl-[acyl-carrier protein] -> NAD+ + Cis-tetradec-7-enoyl-[acyl-carrier protein] (n-C14:1)  (cytosol)

24. 3-oxoacyl-[acyl-carrier-protein] synthase (n-C16:1), EC 2.3.1.41
   H+ + Malonyl-[acyl-carrier protein] + Cis-tetradec-7-enoyl-[acyl-carrier protein] (n-C14:1) -> 3-oxo-cis-palm-9-eoyl-[acyl-carrier protein] + Acyl carrier protein + CO2  (cytosol)
   Genes: WP_009497070.1 or WP_009497073.1

25. 3-oxoacyl-[acyl-carrier-protein] reductase (n-C16:1), EC 1.1.1.100
   3-oxo-cis-palm-9-eoyl-[acyl-carrier protein] + H+ + NADPH -> (R)-3-hydroxy-cis-palm-9-eoyl-[acyl-carrier protein] + NADP+  (cytosol)

26. 3-hydroxyacyl-[acyl-carrier-protein] dehydratase (n-C16:1), EC 4.2.1.61
   (R)-3-hydroxy-cis-palm-9-eoyl-[acyl-carrier protein] -> H2O + Trans-3-cis-9-palmitoleoyl-[acyl-carrier protein]  (cytosol)
   Genes: WP_009495110.1

27. Enoyl-[acyl-carrier-protein] reductase (NADPH) (n-C16:1), EC 1.3.1.10
   H+ + NADPH + Trans-3-cis-9-palmitoleoyl-[acyl-carrier protein] -> Cis-hexadec-9-enoyl-[acyl-carrier protein] (n-C16:1) + NADP+  (cytosol)

28. 3-oxoacyl-[acyl-carrier-protein] synthase (n-C18:1), EC 2.3.1.179
   H+ + Cis-hexadec-9-enoyl-[acyl-carrier protein] (n-C16:1) + Malonyl-[acyl-carrier protein] -> 3-oxo-cis-vacc-11-enoyl-[acyl-carrier protein] + Acyl carrier protein + CO2  (cytosol)
   Genes: WP_009497070.1 or WP_009497073.1

29. 3-oxoacyl-[acyl-carrier-protein] reductase (n-C18:1), EC 1.1.1.100
   3-oxo-cis-vacc-11-enoyl-[acyl-carrier protein] + H+ + NADPH -> (R)-3-hydroxy-cis-vacc-11-enoyl-[acyl-carrier protein] + NADP+  (cytosol)

30. 3-hydroxyacyl-[acyl-carrier-protein] dehydratase (n-C18:1), EC 4.2.1.61
   (R)-3-hydroxy-cis-vacc-11-enoyl-[acyl-carrier protein] -> H2O + Trans-3-cis-11-vacceoyl-[acyl-carrier protein]  (cytosol)
   Genes: WP_009495110.1

31. Enoyl-[acyl-carrier-protein] reductase (NADPH) (n-C18:1), EC 1.3.1.10
   H+ + NADPH + Trans-3-cis-11-vacceoyl-[acyl-carrier protein] -> NADP+ + Cis-octadec-11-enoyl-[acyl-carrier protein] (n-C18:1)  (cytosol)

32. Acyl-[acyl-carrier-protein] synthetase (n-C14:0), EC 6.2.1.20
   Acyl carrier protein + ATP + Tetradecanoate (n-C14:0) -> AMP + Myristoyl-ACP (n-C14:0ACP) + Diphosphate  (cytosol)
   Genes: WP_009493329.1 or WP_009497396.1

33. 3-oxoacyl-[acyl-carrier-protein] synthase (n-C16:0), EC 2.3.1.86
   H+ + Malonyl-[acyl-carrier protein] + Myristoyl-ACP (n-C14:0ACP) -> 3-Oxohexadecanoyl-[acyl-carrier protein] + Acyl carrier protein + CO2  (cytosol)
   Genes: WP_009497070.1 or WP_009497073.1

34. 3-oxoacyl-[acyl-carrier-protein] reductase (n-C16:0), EC 2.3.1.86
   3-Oxohexadecanoyl-[acyl-carrier protein] + H+ + NADPH <-> R-3-hydroxypalmitoyl-[acyl-carrier protein] + NADP+  (cytosol)

35. 3-hydroxyacyl-[acyl-carrier-protein] dehydratase (n-C16:0), EC 4.2.1.59
   R-3-hydroxypalmitoyl-[acyl-carrier protein] -> H2O + Trans-Hexadec-2-enoyl-[acyl-carrier protein]  (cytosol)
   Genes: WP_009495110.1

36. Enoyl-[acyl-carrier-protein] reductase (NADH) (n-C16:0), EC 1.3.1.9
   H+ + NADH + Trans-Hexadec-2-enoyl-[acyl-carrier protein] -> NAD+ + Palmitoyl-ACP (n-C16:0ACP)  (cytosol)

37. 3-oxoacyl-[acyl-carrier-protein] synthase (n-C18:0), EC 2.3.1.41
   H+ + Malonyl-[acyl-carrier protein] + Palmitoyl-ACP (n-C16:0ACP) -> 3-Oxooctadecanoyl-[acyl-carrier protein] + Acyl carrier protein + CO2  (cytosol)
   Genes: WP_009497070.1 or WP_009497073.1

38. 3-oxoacyl-[acyl-carrier-protein] reductase (n-C18:0), EC 1.1.1.100
   3-Oxooctadecanoyl-[acyl-carrier protein] + H+ + NADPH <-> (R)-3-Hydroxyoctadecanoyl-[acyl-carrier protein] + NADP+  (cytosol)

39. 3-hydroxyacyl-[acyl-carrier-protein] dehydratase (n-C18:0), EC 4.2.1.61
   (R)-3-Hydroxyoctadecanoyl-[acyl-carrier protein] -> H2O + Trans-octadec-2-enoyl-[acyl-carrier protein]  (cytosol)
   Genes: WP_009495110.1

40. Enoyl-[acyl-carrier-protein] reductase (NADH) (n-C18:0), EC 1.3.1.9
   H+ + NADH + Trans-octadec-2-enoyl-[acyl-carrier protein] -> NAD+ + Octadecanoyl-ACP (n-C18:0ACP)  (cytosol)

41. Acyl-[acyl-carrier-protein] synthetase  (n-C14:1), EC 6.2.1.20
   Acyl carrier protein + ATP + Tetradecenoate (n-C14:1) -> AMP + Diphosphate + Cis-tetradec-7-enoyl-[acyl-carrier protein] (n-C14:1)  (cytosol)
   Genes: WP_009493329.1 or WP_009497396.1

42. Acyl-[acyl-carrier-protein] synthetase  (n-C16:0), EC 6.2.1.20
   Acyl carrier protein + ATP + Hexadecanoate (n-C16:0) -> AMP + Palmitoyl-ACP (n-C16:0ACP) + Diphosphate  (cytosol)
   Genes: WP_009493329.1 or WP_009497396.1

43. Acyl-[acyl-carrier-protein] synthetase  (n-C16:1)
   Acyl carrier protein + ATP + Hexadecenoate (n-C16:1) -> AMP + Cis-hexadec-9-enoyl-[acyl-carrier protein] (n-C16:1) + Diphosphate  (cytosol)
   Genes: WP_009493329.1 or WP_009497396.1

44. Acyl-[acyl-carrier-protein] synthetase  (n-C18:1)
   Acyl carrier protein + ATP + Octadecenoate (n-C18:1) -> AMP + Cis-octadec-11-enoyl-[acyl-carrier protein] (n-C18:1) + Diphosphate  (cytosol)
   Genes: WP_009493329.1 or WP_009497396.1

45. Acyl-[acyl-carrier-protein] synthetase  (n-C18:0), EC 6.2.1.20
   Acyl carrier protein + ATP + Octadecanoate (n-C18:0) -> AMP + Octadecanoyl-ACP (n-C18:0ACP) + Diphosphate  (cytosol)
   Genes: WP_009493329.1 or WP_009497396.1

46. Acyl-[acyl-carrier-protein] synthetase  (n-C12:0), EC 6.2.1.
   Acyl carrier protein + ATP + Dodecanoate (n-C12:0) -> AMP + Dodecanoyl-ACP (n-C12:0ACP) + Diphosphate  (cytosol)
   Genes: WP_009493329.1 or WP_009497396.1

47. 3-oxoacyl-[acyl-carrier-protein] synthase (n-C14:0), EC 2.3.1.86
   Dodecanoyl-ACP (n-C12:0ACP) + H+ + Malonyl-[acyl-carrier protein] -> 3-Oxotetradecanoyl-[acyl-carrier protein] + Acyl carrier protein + CO2  (cytosol)
   Genes: WP_009497070.1 or WP_009497073.1

48. 3-oxoacyl-[acyl-carrier-protein] reductase (n-C14:0), EC 2.3.1.86
   3-Oxotetradecanoyl-[acyl-carrier protein] + H+ + NADPH <-> (R)-3-Hydroxytetradecanoyl-[acyl-carrier protein] + NADP+  (cytosol)

49. 3-hydroxyacyl-[acyl-carrier-protein] dehydratase (n-C14:0), EC 4.2.1.59
   (R)-3-Hydroxytetradecanoyl-[acyl-carrier protein] -> H2O + Trans-Tetradec-2-enoyl-[acyl-carrier protein]  (cytosol)
   Genes: WP_009495110.1

50. Enoyl-[acyl-carrier-protein] reductase (NADPH) (n-C14:0), EC 2.3.1.86
   H+ + NADPH + Trans-Tetradec-2-enoyl-[acyl-carrier protein] -> Myristoyl-ACP (n-C14:0ACP) + NADP+  (cytosol)

51. Acyl-[acyl-carrier-protein] synthetase  (n-C10:0), EC 6.2.1.20
   Acyl carrier protein + ATP + Decanoate (n-C10:0) -> AMP + Decanoyl-ACP (n-C10:0ACP) + Diphosphate  (cytosol)
   Genes: WP_009493329.1 or WP_009497396.1

52. 3-oxoacyl-[acyl-carrier-protein] synthase (n-C12:0), EC 2.3.1.86
   Decanoyl-ACP (n-C10:0ACP) + H+ + Malonyl-[acyl-carrier protein] -> 3-Oxododecanoyl-[acyl-carrier protein] + Acyl carrier protein + CO2  (cytosol)
   Genes: WP_009497070.1 or WP_009497073.1

53. 3-oxoacyl-[acyl-carrier-protein] reductase (n-C12:0), EC 2.3.1.86
   3-Oxododecanoyl-[acyl-carrier protein] + H+ + NADPH <-> (R)-3-Hydroxydodecanoyl-[acyl-carrier protein] + NADP+  (cytosol)

54. 3-hydroxyacyl-[acyl-carrier-protein] dehydratase (n-C12:0), EC 4.2.1.59
   (R)-3-Hydroxydodecanoyl-[acyl-carrier protein] -> H2O + Trans-Dodec-2-enoyl-[acyl-carrier protein]  (cytosol)
   Genes: WP_009495110.1

55. Enoyl-[acyl-carrier-protein] reductase (NADH) (n-C12:0), EC 2.3.1.-
   H+ + NADH + Trans-Dodec-2-enoyl-[acyl-carrier protein] -> Dodecanoyl-ACP (n-C12:0ACP) + NAD+  (cytosol)

56. Acyl-[acyl-carrier-protein] synthetase  (n-C8:0), EC 6.2.1.
   Acyl carrier protein + ATP + Octanoate (n-C8:0) -> AMP + Octanoyl-ACP (n-C8:0ACP) + Diphosphate  (cytosol)
   Genes: WP_009493329.1 or WP_009497396.1

57. Fatty-acyl-ACP hydrolase, EC 3.1.2.21
   Decanoyl-ACP (n-C10:0ACP) + H2O -> Acyl carrier protein + Decanoate (n-C10:0) + H+  (cytosol)

58. D-alanine-D-alanine ligase (reversible), EC 6.3.2.4
   2 D-Alanine + ATP <-> ADP + D-Alanyl-D-alanine + H+ + Phosphate  (cytosol)
   Genes: WP_009494403.1

59. UDP-N-acetylmuramoyl-L-alanyl-D-glutamyl-meso-2,6-diaminopimeloyl-D-alanyl-D-alanine synthetase, EC 6.3.2.10
   D-Alanyl-D-alanine + ATP + UDP-N-acetylmuramoyl-L-alanyl-D-gamma-glutamyl-meso-2,6-diaminopimelate -> ADP + H+ + Phosphate + UDP-N-acetylmuramoyl-L-alanyl-D-glutamyl-meso-2,6-diaminopimeloyl-D-alanyl-D-alanine  (cytosol)
   Genes: WP_009494406.1

60. Phospho-N-acetylmuramoyl-pentapeptide-transferase (meso-2,6-diaminopimelate), EC 2.7.8.13
   Undecaprenyl phosphate + UDP-N-acetylmuramoyl-L-alanyl-D-glutamyl-meso-2,6-diaminopimeloyl-D-alanyl-D-alanine -> Undecaprenyl-diphospho-N-acetylmuramoyl-L-alanyl-D-glutamyl-meso-2,6-diaminopimeloyl-D-alanyl-D-alanine + UMP  (cytosol)
   Genes: WP_009492645.1

61. UDP-N-acetylglucosamine-N-acetylmuramyl-(pentapeptide)pyrophosphoryl-undecaprenol N-acetylglucosamine transferase, EC 2.4.1.227
   UDP-N-acetyl-D-glucosamine + Undecaprenyl-diphospho-N-acetylmuramoyl-L-alanyl-D-glutamyl-meso-2,6-diaminopimeloyl-D-alanyl-D-alanine -> H+ + Undecaprenyl-diphospho-N-acetylmuramoyl-(N-acetylglucosamine)-L-ala-D-glu-meso-2,6-diaminopimeloyl-D-ala-D-ala + UDP  (cytosol)
   Genes: WP_034964349.1

62. Fatty-acid-CoA ligase (decanoate transport via vectoral Co-A coupling)
   ATP [cytosol] + CoA [cytosol] + Decanoate (n-C10:0) [periplasm] + H+ [periplasm] -> AMP [cytosol] + Decanoyl-CoA (n-C10:0CoA) [cytosol] + H+ [cytosol] + Diphosphate [cytosol]
   Genes: WP_009495450.1

63. Fatty-acid-CoA ligase (dodecanoate transport via vectoral Co-A coupling)
   ATP [cytosol] + CoA [cytosol] + Dodecanoate (n-C12:0) [periplasm] + H+ [periplasm] -> AMP [cytosol] + Dodecanoyl-CoA (n-C12:0CoA) [cytosol] + H+ [cytosol] + Diphosphate [cytosol]
   Genes: WP_009495450.1

64. Fatty-acid-CoA ligase (tetradecanoate transport via vectoral Co-A coupling)
   ATP [cytosol] + CoA [cytosol] + H+ [periplasm] + Tetradecanoate (n-C14:0) [periplasm] -> AMP [cytosol] + H+ [cytosol] + Diphosphate [cytosol] + Tetradecanoyl-CoA (n-C14:0CoA) [cytosol]
   Genes: WP_009495450.1

65. Fatty-acid-CoA thioesterase (tetradecanoate), EC 3.1.2.2
   H2O + Tetradecanoyl-CoA (n-C14:0CoA) -> CoA + H+ + Tetradecanoate (n-C14:0)  (cytosol)
   Genes: WP_009492612.1

66. Fatty-acid-CoA ligase (tetradecenoate transport via vectoral Co-A coupling)
   ATP [cytosol] + CoA [cytosol] + H+ [periplasm] + Tetradecenoate (n-C14:1) [periplasm] -> AMP [cytosol] + H+ [cytosol] + Diphosphate [cytosol] + Tetradecenoyl-CoA (n-C14:1CoA) [cytosol]
   Genes: WP_009495450.1

67. Fatty-acid-CoA thioesterase (tetradecenoate)
   H2O + Tetradecenoyl-CoA (n-C14:1CoA) -> CoA + H+ + Tetradecenoate (n-C14:1)  (cytosol)

68. Fatty-acid-CoA ligase (hexadecanoate transport via vectoral Co-A coupling)
   ATP [cytosol] + CoA [cytosol] + H+ [periplasm] + Hexadecanoate (n-C16:0) [periplasm] -> AMP [cytosol] + H+ [cytosol] + Palmitoyl-CoA (n-C16:0CoA) [cytosol] + Diphosphate [cytosol]
   Genes: WP_009495450.1

69. Fatty-acid-CoA thioesterase (hexadecanoate), EC 3.1.2.22
   H2O + Palmitoyl-CoA (n-C16:0CoA) -> CoA + H+ + Hexadecanoate (n-C16:0)  (cytosol)
   Genes: WP_009492612.1

70. Fatty-acid-CoA ligase (hexadecenoate transport via vectoral Co-A coupling)
   ATP [cytosol] + CoA [cytosol] + H+ [periplasm] + Hexadecenoate (n-C16:1) [periplasm] -> AMP [cytosol] + H+ [cytosol] + Hexadecenoyl-CoA (n-C16:1CoA) [cytosol] + Diphosphate [cytosol]
   Genes: WP_009495450.1

71. Fatty-acid-CoA thioesterase (hexadecenoate)
   H2O + Hexadecenoyl-CoA (n-C16:1CoA) -> CoA + H+ + Hexadecenoate (n-C16:1)  (cytosol)
   Genes: WP_009492612.1

72. Fatty-acid-CoA ligase (octadecanoate transport via vectoral Co-A coupling)
   ATP [cytosol] + CoA [cytosol] + H+ [periplasm] + Octadecanoate (n-C18:0) [periplasm] -> AMP [cytosol] + H+ [cytosol] + Diphosphate [cytosol] + Stearoyl-CoA (n-C18:0CoA) [cytosol]
   Genes: WP_009495450.1

73. Fatty-acid-CoA thioesterase (octadecanoate), EC 3.1.2.2
   H2O + Stearoyl-CoA (n-C18:0CoA) -> CoA + H+ + Octadecanoate (n-C18:0)  (cytosol)

74. Fatty-acid-CoA ligase (octadecenoate transport via vectoral Co-A coupling)
   ATP [cytosol] + CoA [cytosol] + H+ [periplasm] + Octadecenoate (n-C18:1) [periplasm] -> AMP [cytosol] + H+ [cytosol] + Octadecenoyl-CoA (n-C18:1CoA) [cytosol] + Diphosphate [cytosol]
   Genes: WP_009495450.1

75. Fatty-acid-CoA thioesterase (octadecenoate)
   H2O + Octadecenoyl-CoA (n-C18:1CoA) -> CoA + H+ + Octadecenoate (n-C18:1)  (cytosol)

76. Fatty-acid-CoA ligase (hexanoate transport via vectoral Co-A coupling)
   ATP [cytosol] + CoA [cytosol] + H+ [periplasm] + Hexanoate (n-C6:0) [periplasm] -> AMP [cytosol] + H+ [cytosol] + Hexanoyl-CoA (n-C6:0CoA) [cytosol] + Diphosphate [cytosol]
   Genes: WP_009495450.1

77. Fatty-acid-CoA thioesterase (hexanoate)
   H2O + Hexanoyl-CoA (n-C6:0CoA) -> CoA + H+ + Hexanoate (n-C6:0)  (cytosol)

78. Fatty-acid-CoA ligase (octanoate transport via vectoral Co-A coupling)
   ATP [cytosol] + CoA [cytosol] + H+ [periplasm] + Octanoate (n-C8:0) [periplasm] -> AMP [cytosol] + H+ [cytosol] + Octanoyl-CoA (n-C8:0CoA) [cytosol] + Diphosphate [cytosol]
   Genes: WP_009495450.1

79. Fatty-acid-CoA thioesterase (octanoate)
   H2O + Octanoyl-CoA (n-C8:0CoA) -> CoA + H+ + Octanoate (n-C8:0)  (cytosol)

80. Glucosamine-1-phosphate N-acetyltransferase, EC 2.3.1.157
   Acetyl-CoA + D-Glucosamine 1-phosphate -> N-Acetyl-D-glucosamine 1-phosphate + CoA + H+  (cytosol)
   Genes: WP_009494309.1

81. UDP-N-acetylglucosamine diphosphorylase, EC 2.7.7.23
   N-Acetyl-D-glucosamine 1-phosphate + H+ + UTP -> Diphosphate + UDP-N-acetyl-D-glucosamine  (cytosol)
   Genes: WP_009494309.1

82. UDP-N-acetylglucosamine 1-carboxyvinyltransferase, EC 2.5.1.7
   Phosphoenolpyruvate + UDP-N-acetyl-D-glucosamine -> Phosphate + UDP-N-acetyl-3-O-(1-carboxyvinyl)-D-glucosamine  (cytosol)
   Genes: WP_009494454.1

83. UDP-N-acetylenolpyruvoylglucosamine reductase, EC 1.3.1.98
   H+ + NADPH + UDP-N-acetyl-3-O-(1-carboxyvinyl)-D-glucosamine -> NADP+ + UDP-N-acetylmuramate  (cytosol)
   Genes: WP_009497020.1

84. UDP-N-acetylmuramoyl-L-alanine synthetase, EC 6.3.2.8
   L-Alanine + ATP + UDP-N-acetylmuramate -> ADP + H+ + Phosphate + UDP-N-acetylmuramoyl-L-alanine  (cytosol)
   Genes: WP_034964232.1

85. UDP-N-acetylmuramoyl-L-alanyl-D-glutamate synthetase, EC 6.3.2.9
   ATP + D-Glutamate + UDP-N-acetylmuramoyl-L-alanine -> ADP + H+ + Phosphate + UDP-N-acetylmuramoyl-L-alanyl-D-glutamate  (cytosol)
   Genes: WP_009492641.1

86. UDP-N-acetylmuramoyl-L-alanyl-D-glutamyl-meso-2,6-diaminopimelate synthetase, EC 6.3.2.13
   Meso-2,6-Diaminoheptanedioate + ATP + UDP-N-acetylmuramoyl-L-alanyl-D-glutamate -> ADP + H+ + Phosphate + UDP-N-acetylmuramoyl-L-alanyl-D-gamma-glutamyl-meso-2,6-diaminopimelate  (cytosol)
   Genes: WP_009494847.1

87. UTP-glucose-1-phosphate uridylyltransferase (irreversible), EC 2.7.7.9
   D-Glucose 1-phosphate + H+ + UTP -> Diphosphate + UDPglucose  (cytosol)
   Genes: WP_009492940.1

88. UDPglucose 6-dehydrogenase, EC 1.1.1.22
   H2O + 2 NAD+ + UDPglucose -> 3 H+ + 2 NADH + UDP-D-glucuronate  (cytosol)
   Genes: WP_034964053.1

89. Glutamine-fructose-6-phosphate transaminase, EC 2.6.1.16
   D-Fructose 6-phosphate + L-Glutamine -> D-Glucosamine 6-phosphate + L-Glutamate  (cytosol)
   Genes: WP_009493195.1

90. Phosphoglucosamine mutase, EC 5.4.2.10
   D-Glucosamine 1-phosphate <-> D-Glucosamine 6-phosphate  (cytosol)
   Genes: WP_009495608.1

91. Glutamate racemase, EC 5.1.1.3
   D-Glutamate <-> L-Glutamate  (cytosol)
   Genes: WP_034964446.1

92. Undecaprenyl-diphosphatase
   H2O + Undecaprenyl diphosphate -> H+ + Phosphate + Undecaprenyl phosphate  (cytosol)
   Genes: WP_009494863.1

93. Undecaprenyl phosphate 4-amino-4-deoxy L-arabinose synthase
   Undecaprenyl phosphate + Uridine 5''-diphospho-{beta}-4-deoxy-4-amino-L-arabinose -> Undecaprenyl phosphate-4-amino-4-deoxy-L-arabinose + UDP  (cytosol)
   Genes: WP_009493596.1

94. Undecaprenyl-diphosphatase (periplasm)
   H2O + Undecaprenyl diphosphate -> H+ + Phosphate + Undecaprenyl phosphate  (extracellular space)
   Genes: WP_009494863.1

95. GDP-mannose phyrophosphatase, EC 3.6.1.21
   GDP-D-mannose + H2O -> GMP + 2 H+ + D-Mannose 1-phosphate  (cytosol)

96. Mannose-1-phosphate guanylyltransferase (GDP), EC 2.7.7.22
   GDP + H+ + D-Mannose 1-phosphate -> GDP-D-mannose + Phosphate  (cytosol)
   Genes: WP_009494532.1

Subsystem: Cell Envelope Biosynthesis